D-Arginine and D-ornithine metabolism in an organism or community that the file does not name
Subsystem of bin12.fa_assembly.RAST.mdl (vicru93/Community-scale-metabolic-modelling-in-AD), a genome-scale metabolic model of an organism or community that the file does not name. It holds 3 reactions.
The model file names no subsystems; reactions are grouped by the subsystem or pathway that their identifiers have in BiGG, VMH, KEGG or MetaCyc, so a group may be only a fragment of its pathway.

reaction | equation | compartment | EC | gene rule | PMID
rxn02930_c0: D-threo-2,4-diaminopentanoate:NAD+ oxidoreductase (deaminating) | 2-Amino-4-oxopentanoate + NADH + NH3 + H+ → H2O + NAD + 2,4-Diaminopentanoate | cytosol | 1.4.1.12 | - | -
rxn01780_c0: D-Ornithine 4,5-aminomutase | 2,4-Diaminopentanoate → D-Ornithine | cytosol | 5.4.3.5 | - | -
rxn00472_c0: ornithine racemase | D-Ornithine → Ornithine | cytosol | 5.1.1.12, 5.1.1.10, 5.1.1.9 | - | -